One subsystem of 38289.55 (emmamglass/PATHGENN), a genome-scale metabolic model of Corynebacterium jeikeium: 14 reactions and 11 genes.
The model file names no subsystems; reactions are grouped by the subsystem or pathway that their identifiers have in BiGG, VMH, KEGG or MetaCyc, so a group may be only a fragment of its pathway.
The model names genes by KEGG entries, such as coa:DR71_1676. These are probably homologs, not this organism's own genes.

reaction | equation | compartment | EC | gene rule | PMID
CoA:apo-[acyl-carrier-protein] pantetheinephosphotransferase | apo-ACP + CoA <-> Adenosine 3-5-bisphosphate + ACP | cytosol | 2.7.8.-, 2.7.8.7 | coa:DR71_1676 | -
Acetolactate Synthase | 2 Pyruvate + H+ -> ALCTT + CO2 | cytosol | 2.2.1.6 | coa:DR71_1919 or coa:DR71_1918 or coa:DR71_358 | -
2,3-Dihydroxy-3-Methylbutanoate:Nadp+ Oxidoreductase (Isomerizing) | NADPH + H+ + ALCTT <-> 2,3-Dihydroxy-isovalerate + NADP | cytosol | 1.1.1.86 | coa:DR71_1920 | -
2,3-Dihydroxy-3-methylbutanoate hydro-lyase | 2,3-Dihydroxy-isovalerate -> H2O + 3-Methyl-2-oxobutanoate | cytosol | 4.2.1.9 | coa:DR71_1915 | -
3-CH3-2-OXOBUTANOATE-OH-CH3-XFER-RXN | H2O + 3-Methyl-2-oxobutanoate + 5-10-Methylenetetrahydrofolate <-> 2-Dehydropantoate + Tetrahydrofolate | cytosol | 2.1.2.11 | clw:CLAC_08240 | -
(R)-Pantoate:NADP+ 2-oxidoreductase | Pantoate + NADP <-> NADPH + H+ + 2-Dehydropantoate | cytosol | 1.1.1.169 | coa:DR71_351 | -
ATP:pantothenate 4'-phosphotransferase | Pantetheine + ATP <-> Phosphopantetheine + ADP + H+ | cytosol | 2.7.1.33, 2.7.1.34 | coa:DR71_504 | -
Pantetheine-Phosphate Adenylyltransferase | ATP + Phosphopantetheine -> Dephospho-CoA + PPi | cytosol | 2.7.7.3 | coa:DR71_1970 | -
ATP:dephospho-CoA 3'-phosphotransferase | Dephospho-CoA + ATP -> ADP + CoA + H+ | cytosol | 2.7.1.24 | - | -
ATP:pantothenate 4'-phosphotransferase | N-Pantothenoylcysteine + ATP <-> ADP + H+ + (R)-4'-Phosphopantothenoyl-L-cysteine | cytosol | 2.7.1.33 | coa:DR71_504 | -
N-[(R)-4'-Phosphopantothenoyl]-L-cysteine carboxy-lyase | (R)-4'-Phosphopantothenoyl-L-cysteine + H+ -> Phosphopantetheine + CO2 | cytosol | 4.1.1.36 | coa:DR71_2175 | -
ATP:pantothenate 4-phosphotransferase | PAN [extracellular] + H2O [cytosol] + ATP [cytosol] -> ADP [cytosol] + Phosphate [cytosol] + H+ [cytosol] + PAN [cytosol] | several | - | - | -
ATP:pantothenate 4'-phosphotransferase | PAN + ATP <-> ADP + H+ + 4-phosphopantothenate | cytosol | 2.7.1.33 | coa:DR71_504 | -
(R)-4'-Phosphopantothenate:L-Cysteine Ligase | 4-phosphopantothenate + CTP + L-Cysteine -> CMP + PPi + 2 H+ + (R)-4'-Phosphopantothenoyl-L-cysteine | cytosol | 6.3.2.5 | coa:DR71_2175 | -

Genes: coa:DR71_2175, coa:DR71_1676, coa:DR71_1919, coa:DR71_1918, coa:DR71_358, coa:DR71_1920, clw:CLAC_08240, coa:DR71_351, coa:DR71_1915, coa:DR71_504, coa:DR71_1970

Subsystem: Pantothenate and CoA biosynthesis